# Biosynthesis of nucleotide sugars - Vreelandella sp. SM1641
KEGG pathway vrs01250
Organism: Vreelandella sp. SM1641 (Prokaryotes > Bacteria > other Gammaproteobacteria > Vreelandella)
Derived from the reference map by orthology, which does not show that the pathway is active here.
Class: Pathway map

[UDP-MurNAc biosynthesis, Fru-6P => UDP-MurNAc (module M00995, complete in this genome)]
(1) D-Fructose 6-phosphate => D-Glucosamine 6-phosphate. L-Glutamine + D-Fructose 6-phosphate <=> L-Glutamate + D-Glucosamine 6-phosphate (R00768, EC 2.6.1.16). Catalysed by glutamine---fructose-6-phosphate transaminase (isomerizing): glmS (V8F66_21795).
(2) D-Glucosamine 6-phosphate => alpha-D-Glucosamine 1-phosphate. alpha-D-Glucosamine 1-phosphate <=> D-Glucosamine 6-phosphate (R02060, EC 5.4.2.10). Catalysed by phosphoglucosamine mutase: glmM (V8F66_01530).
(3) alpha-D-Glucosamine 1-phosphate => N-Acetyl-alpha-D-glucosamine 1-phosphate. Acetyl-CoA + alpha-D-Glucosamine 1-phosphate <=> CoA + N-Acetyl-alpha-D-glucosamine 1-phosphate (R05332, EC 2.3.1.157). Catalysed by bifunctional UDP-N-acetylglucosamine pyrophosphorylase / glucosamine-1-phosphate N-acetyltransferase: glmU (V8F66_21800).
(4) N-Acetyl-alpha-D-glucosamine 1-phosphate => UDP-N-acetyl-alpha-D-glucosamine. UTP + N-Acetyl-alpha-D-glucosamine 1-phosphate <=> Diphosphate + UDP-N-acetyl-alpha-D-glucosamine (R00416, EC 2.7.7.23). Catalysed by bifunctional UDP-N-acetylglucosamine pyrophosphorylase / glucosamine-1-phosphate N-acetyltransferase: glmU.
(5) UDP-N-acetyl-alpha-D-glucosamine => UDP-N-acetyl-3-(1-carboxyvinyl)-D-glucosamine. Phosphoenolpyruvate + UDP-N-acetyl-alpha-D-glucosamine <=> UDP-N-acetyl-3-(1-carboxyvinyl)-D-glucosamine + Orthophosphate (R00660, EC 2.5.1.7). Catalysed by UDP-N-acetylglucosamine 1-carboxyvinyltransferase: murA (V8F66_08310).
(6) UDP-N-acetyl-3-(1-carboxyvinyl)-D-glucosamine => UDP-N-acetylmuramate. UDP-N-acetylmuramate + NAD+ <=> UDP-N-acetyl-3-(1-carboxyvinyl)-D-glucosamine + NADH + H+ (R03191, EC 1.3.1.98). Catalysed by UDP-N-acetylmuramate dehydrogenase: murB (V8F66_08565). Alternatively: UDP-N-acetylmuramate + NADP+ <=> UDP-N-acetyl-3-(1-carboxyvinyl)-D-glucosamine + NADPH + H+ (R03192, EC 1.3.1.98). Catalysed by UDP-N-acetylmuramate dehydrogenase: murB.

[ADP-LDmanHep biosynthesis, sedoheptulose-7P => ADP-LDmanHep (module M00064, complete in this genome)]
(1) Sedoheptulose 7-phosphate <=> D-glycero-beta-D-manno-Heptose 7-phosphate (R05645, EC 5.3.1.28). Catalysed by D-sedoheptulose 7-phosphate isomerase: V8F66_08385.
(2) D-glycero-beta-D-manno-Heptose 7-phosphate => D-glycero-beta-D-manno-Heptose 1,7-bisphosphate. ATP + D-glycero-beta-D-manno-Heptose 7-phosphate <=> ADP + D-glycero-beta-D-manno-Heptose 1,7-bisphosphate (R05646, EC 2.7.1.167). Catalysed by D-beta-D-heptose 7-phosphate kinase / D-beta-D-heptose 1-phosphate adenosyltransferase: hldE (V8F66_00100).
(3) D-glycero-beta-D-manno-Heptose 1,7-bisphosphate => D-glycero-beta-D-manno-Heptose 1-phosphate. D-glycero-beta-D-manno-Heptose 1,7-bisphosphate + H2O <=> D-glycero-beta-D-manno-Heptose 1-phosphate + Orthophosphate (R05647, EC 3.1.3.82). Catalysed by D-glycero-D-manno-heptose 1,7-bisphosphate phosphatase: gmhB (V8F66_00025).
(4) D-glycero-beta-D-manno-Heptose 1-phosphate => ADP-D-glycero-beta-D-manno-heptose. ATP + D-glycero-beta-D-manno-Heptose 1-phosphate <=> Diphosphate + ADP-D-glycero-beta-D-manno-heptose (R05644, EC 2.7.7.70). Catalysed by D-beta-D-heptose 7-phosphate kinase / D-beta-D-heptose 1-phosphate adenosyltransferase: hldE.
(5) ADP-D-glycero-beta-D-manno-heptose <=> ADP-L-glycero-beta-D-manno-heptose (R05176, EC 5.1.3.20). Catalysed by ADP-L-glycero-D-manno-heptose 6-epimerase: rfaD (V8F66_00040).

[CMP-KDO biosynthesis, ribulose-5P => CMP-KDO (module M00063, complete in this genome)]
(1) D-Ribulose 5-phosphate => D-Arabinose 5-phosphate. D-Arabinose 5-phosphate <=> D-Ribulose 5-phosphate (R01530, EC 5.3.1.13). Catalysed by arabinose-5-phosphate isomerase: V8F66_08275.
(2) D-Arabinose 5-phosphate => 3-Deoxy-D-manno-octulosonate 8-phosphate. 3-Deoxy-D-manno-octulosonate 8-phosphate + Orthophosphate <=> Phosphoenolpyruvate + D-Arabinose 5-phosphate + H2O (R03254, EC 2.5.1.55). Catalysed by 2-dehydro-3-deoxyphosphooctonate aldolase (KDO 8-P synthase): kdsA (V8F66_03600).
(3) 3-Deoxy-D-manno-octulosonate 8-phosphate => 3-Deoxy-D-manno-octulosonate. 3-Deoxy-D-manno-octulosonate 8-phosphate + H2O <=> 3-Deoxy-D-manno-octulosonate + Orthophosphate (R03350, EC 3.1.3.45). Catalysed by 3-deoxy-D-manno-octulosonate 8-phosphate phosphatase (KDO 8-P phosphatase): V8F66_08270.
(4) 3-Deoxy-D-manno-octulosonate => CMP-3-deoxy-D-manno-octulosonate. CTP + 3-Deoxy-D-manno-octulosonate <=> Diphosphate + CMP-3-deoxy-D-manno-octulosonate (R03351, EC 2.7.7.38). Catalysed by 3-deoxy-manno-octulosonate cytidylyltransferase (CMP-KDO synthetase): kdsB (V8F66_08555).

[dTDP-L-Rha biosynthesis, Glc-1P => dTDP-L-Rha (module M00793, complete in this genome)]
(1) D-Glucose 1-phosphate => dTDP-glucose. dTTP + D-Glucose 1-phosphate <=> Diphosphate + dTDP-glucose (R02328, EC 2.7.7.24). Catalysed by glucose-1-phosphate thymidylyltransferase: rfbA (V8F66_06880).
(2) dTDP-glucose => dTDP-4-oxo-6-deoxy-D-glucose. dTDP-glucose <=> dTDP-4-oxo-6-deoxy-D-glucose + H2O (R06513, EC 4.2.1.46). Catalysed by dTDP-glucose 4,6-dehydratase: rfbB (V8F66_06870).
(3) dTDP-4-oxo-6-deoxy-D-glucose <=> dTDP-4-dehydro-beta-L-rhamnose (R06514, EC 5.1.3.13). Catalysed by dTDP-4-dehydrorhamnose 3,5-epimerase: rfbC (V8F66_06885).
(4) dTDP-4-dehydro-beta-L-rhamnose => dTDP-L-rhamnose. dTDP-L-rhamnose + NADP+ <=> dTDP-4-dehydro-beta-L-rhamnose + NADPH + H+ (R02777, EC 1.1.1.133). Catalysed by dTDP-4-dehydrorhamnose reductase: V8F66_00525, rfbD (V8F66_06875).

[UDP-MurNAc biosynthesis, anhMurNAc => UDP-MurNAc (module M00996, complete in this genome)]
(1) 1,6-Anhydro-N-acetyl-beta-muramate => N-Acetylmuramic acid 6-phosphate. ATP + 1,6-Anhydro-N-acetyl-beta-muramate + H2O <=> ADP + N-Acetylmuramic acid 6-phosphate (R12755, EC 2.7.1.170). Catalysed by anhydro-N-acetylmuramic acid kinase: V8F66_01730.
(2) N-Acetylmuramic acid 6-phosphate => N-Acetylmuramate. N-Acetylmuramic acid 6-phosphate + H2O <=> N-Acetylmuramate + Orthophosphate (R11785, EC 3.1.3.105). Catalysed by N-acetyl-D-muramate 6-phosphate phosphatase: V8F66_10710.
(3) N-Acetylmuramate => N-Acetylmuramic acid alpha-1-phosphate. N-Acetylmuramate + ATP <=> N-Acetylmuramic acid alpha-1-phosphate + ADP (R11024, EC 2.7.1.221). Catalysed by N-acetylmuramate 1-kinase: V8F66_15745.
(4) N-Acetylmuramic acid alpha-1-phosphate => UDP-N-acetylmuramate. N-Acetylmuramic acid alpha-1-phosphate + UTP <=> UDP-N-acetylmuramate + Diphosphate (R11025, EC 2.7.7.99). Catalysed by N-acetyl-alpha-D-muramate 1-phosphate uridylyltransferase: murU (V8F66_15750).

[UDP-Glc biosynthesis, Glc => UDP-Glc (module M00549, complete in this genome)]
(1) alpha-D-Glucose => alpha-D-Glucose 6-phosphate. ATP + alpha-D-Glucose <=> ADP + alpha-D-Glucose 6-phosphate (R01786, EC 2.7.1.2). Catalysed by glucokinase: glk (V8F66_12620).
(2) alpha-D-Glucose 6-phosphate => D-Glucose 1-phosphate. D-Glucose 1-phosphate <=> alpha-D-Glucose 6-phosphate (R00959, EC 5.4.2.2). Catalysed by phosphoglucomutase: pgm (V8F66_06980); phosphomannomutase / phosphoglucomutase: V8F66_02360.
(3) D-Glucose 1-phosphate => UDP-glucose. UTP + D-Glucose 1-phosphate <=> Diphosphate + UDP-glucose (R00289, EC 2.7.7.9). Catalysed by UTP--glucose-1-phosphate uridylyltransferase: V8F66_06990, galU (V8F66_10720).

[GDP-Man biosynthesis, Fru-6P => GDP-Man (module M01000, complete in this genome)]
(1) D-Fructose 6-phosphate <=> D-Mannose 6-phosphate. D-Mannose 6-phosphate <=> D-Fructose 6-phosphate (R00772, EC 5.3.1.8). Catalysed by mannose-1-phosphate guanylyltransferase / mannose-6-phosphate isomerase: V8F66_05490.
(2) D-Mannose 6-phosphate <=> D-Mannose 1-phosphate (R01818, EC 5.4.2.8). Catalysed by phosphomannomutase / phosphoglucomutase: V8F66_02360.
(3) D-Mannose 1-phosphate => GDP-mannose. GTP + D-Mannose 1-phosphate <=> Diphosphate + GDP-mannose (R00885, EC 2.7.7.13). Catalysed by mannose-1-phosphate guanylyltransferase / mannose-6-phosphate isomerase: V8F66_05490.

[GDP-DDmanHep biosynthesis, sedoheptulose-7P => GDP-DDmanHep (module M01028, partly present)]
(1) Sedoheptulose 7-phosphate <=> D-glycero-alpha-D-manno-Heptose 7-phosphate (R09769, EC 5.3.1.28). Catalysed by D-sedoheptulose 7-phosphate isomerase: V8F66_08385.
(2) D-glycero-alpha-D-manno-Heptose 7-phosphate => D-glycero-alpha-D-manno-Heptose 1,7-bisphosphate. Reaction R09770. No gene is listed for this step.
(3) D-glycero-alpha-D-manno-Heptose 1,7-bisphosphate => D-glycero-alpha-D-manno-Heptose 1-phosphate. D-glycero-alpha-D-manno-Heptose 1,7-bisphosphate + H2O <=> D-glycero-alpha-D-manno-Heptose 1-phosphate + Orthophosphate (R09771, EC 3.1.3.83). Catalysed by D-glycero-D-manno-heptose 1,7-bisphosphate phosphatase: gmhB.
(4) D-glycero-alpha-D-manno-Heptose 1-phosphate => GDP-D-glycero-alpha-D-manno-heptose. Reaction R09772. No gene is listed for this step.

[Further reactions]
  UDP-glucose => UDP-glucuronate. UDP-glucose + H2O + 2 NAD+ <=> UDP-glucuronate + 2 NADH + 2 H+ (R00286, EC 1.1.1.22). Catalysed by UDPglucose 6-dehydrogenase: V8F66_06860, V8F66_10725.
  UDP-glucose <=> UDP-alpha-D-galactose (R00291, EC 5.1.3.2). Catalysed by UDP-glucose 4-epimerase: V8F66_06890, galE (V8F66_06975).
  alpha-D-Glucose 6-phosphate <=> D-Fructose 6-phosphate (R13199, EC 5.3.1.9). Catalysed by glucose-6-phosphate isomerase: pgi (V8F66_06985), pgi (V8F66_07855), pgi (V8F66_12785).
  N-Acetyl-D-glucosamine => N-Acetyl-alpha-D-glucosamine 1-phosphate. N-Acetyl-D-glucosamine + ATP <=> N-Acetyl-alpha-D-glucosamine 1-phosphate + ADP (R08968, EC 2.7.1.162, 2.7.1.-). Catalysed by N-acetylmuramate 1-kinase: V8F66_15745.
  D-Fructose => D-Fructose 6-phosphate. ATP + D-Fructose <=> ADP + D-Fructose 6-phosphate (R00760, EC 2.7.1.4). Catalysed by fructokinase: V8F66_12625.

[Modules complete in this genome]
  CMP-KDO biosynthesis, ribulose-5P => CMP-KDO (M00063)
  ADP-LDmanHep biosynthesis, sedoheptulose-7P => ADP-LDmanHep (M00064)
  UDP-Glc biosynthesis, Glc => UDP-Glc (M00549)
  dTDP-L-Rha biosynthesis, Glc-1P => dTDP-L-Rha (M00793)
  UDP-GlcNAc biosynthesis, prokaryotes, Fru-6P => UDP-GlcNAc (M00909)
  UDP-MurNAc biosynthesis, Fru-6P => UDP-MurNAc (M00995)
  UDP-MurNAc biosynthesis, anhMurNAc => UDP-MurNAc (M00996)
  GDP-Man biosynthesis, Fru-6P => GDP-Man (M01000)
